SRR9205715.asm1 (Gibbons-Lab/2021_microbiome_course_data): Propanoate metabolism
Organism: an organism or community that the file does not name
5 reactions and 4 genes.
The model file names no subsystems; reactions are grouped by the subsystem or pathway that their identifiers have in BiGG, VMH, KEGG or MetaCyc, so a group may be only a fragment of its pathway.

1. Acetyl-CoA synthase (propionate) (ACS2), EC 6.2.1.17
   ATP + CoA + Propionate (n-C3:0) => AMP + Propanoyl-CoA + Diphosphate  (cytosol)
   Genes: k141_155_407
   MetaNetX MNXR95222

2. PACPT_1
   CoA + Propionyladenylate <=> AMP + Propanoyl-CoA  (cytosol)
   Genes: k141_155_407

3. Propionyl-CoA carboxylase (PPCOAC), EC 6.4.1.3
   ATP + Bicarbonate + Propanoyl-CoA => ADP + H+ + (S)-Methylmalonyl-CoA + Phosphate  (cytosol)
   Genes: k141_150_6 or k141_151_43 or k141_68_105
   Rhea 23720, 23721; KEGG R01859; MetaNetX MNXR103100

4. APAT_1
   ATP + Propionate (n-C3:0) <=> Propionyladenylate + Diphosphate  (cytosol)
   Genes: k141_155_407

5. (S)-Methylmalonate semialdehyde:NAD+ oxidoreductase (CoA-propanoylating) (MMTSAO), EC 1.2.1.27
   CoA + (S)-Methylmalonate semialdehyde + NAD+ => CO2 + NADH + Propanoyl-CoA  (cytosol)
   Rhea 31047, 31048; KEGG R00935; MetaNetX MNXR101666